Citrate cycle (TCA cycle) - Buchnera aphidicola G002 (Myzus persicae)
KEGG pathway bapg00020
Organism: Buchnera aphidicola G002 (Myzus persicae) (Prokaryotes > Bacteria > Enterobacteria > Buchnera)
Derived from the reference map by orthology, which does not show that the pathway is active here.
Class: Metabolism > Carbohydrate metabolism

Pyruvate oxidation, pyruvate => acetyl-CoA (module M00307, complete in this genome):
1) Pyruvate + Thiamin diphosphate => 2-(alpha-Hydroxyethyl)thiamine diphosphate. Pyruvate + Thiamin diphosphate <=> 2-(alpha-Hydroxyethyl)thiamine diphosphate + CO2 (R00014, EC 1.2.4.1). Catalysed by pyruvate dehydrogenase E1 component: acee (BUMPG002_CDS00390).
2) 2-(alpha-Hydroxyethyl)thiamine diphosphate + Enzyme N6-(lipoyl)lysine <=> [Dihydrolipoyllysine-residue acetyltransferase] S-acetyldihydrolipoyllysine + Thiamin diphosphate (R03270, EC 1.2.4.1). Catalysed by pyruvate dehydrogenase E1 component: acee.
3) [Dihydrolipoyllysine-residue acetyltransferase] S-acetyldihydrolipoyllysine <=> Acetyl-CoA + Enzyme N6-(dihydrolipoyl)lysine. Acetyl-CoA + Enzyme N6-(dihydrolipoyl)lysine <=> CoA + [Dihydrolipoyllysine-residue acetyltransferase] S-acetyldihydrolipoyllysine (R02569, EC 2.3.1.12). Catalysed by pyruvate dehydrogenase E2 component (dihydrolipoyllysine-residue acetyltransferase): acef (BUMPG002_CDS00389).
* Alternative to steps 1-3: Pyruvate => Acetyl-CoA. Pyruvate + CoA + NAD+ <=> Acetyl-CoA + CO2 + NADH + H+ (R00209, EC 1.2.1.104). Catalysed by pyruvate dehydrogenase E1 component: acee; dihydrolipoyl dehydrogenase: lpda (BUMPG002_CDS00388); pyruvate dehydrogenase E2 component (dihydrolipoyllysine-residue acetyltransferase): acef.
4) Enzyme N6-(dihydrolipoyl)lysine <=> Enzyme N6-(lipoyl)lysine. Enzyme N6-(dihydrolipoyl)lysine + NAD+ <=> Enzyme N6-(lipoyl)lysine + NADH + H+ (R07618, EC 1.8.1.4). Catalysed by dihydrolipoyl dehydrogenase: lpda.

Further reactions:
* 2-Oxoglutarate + Thiamin diphosphate => 3-Carboxy-1-hydroxypropyl-ThPP. 2-Oxoglutarate + Thiamin diphosphate <=> 3-Carboxy-1-hydroxypropyl-ThPP + CO2 (R00621, EC 1.2.4.2). Catalysed by 2-oxoglutarate dehydrogenase E1 component: suca (BUMPG002_CDS00295).
* 3-Carboxy-1-hydroxypropyl-ThPP + Enzyme N6-(lipoyl)lysine <=> [Dihydrolipoyllysine-residue succinyltransferase] S-succinyldihydrolipoyllysine + Thiamin diphosphate (R03316, EC 1.2.4.2). Catalysed by 2-oxoglutarate dehydrogenase E1 component: suca.
* [Dihydrolipoyllysine-residue succinyltransferase] S-succinyldihydrolipoyllysine <=> Succinyl-CoA + Enzyme N6-(dihydrolipoyl)lysine. Succinyl-CoA + Enzyme N6-(dihydrolipoyl)lysine <=> CoA + [Dihydrolipoyllysine-residue succinyltransferase] S-succinyldihydrolipoyllysine (R02570, EC 2.3.1.61). Catalysed by 2-oxoglutarate dehydrogenase E2 component (dihydrolipoamide succinyltransferase): sucb (BUMPG002_CDS00294).

Modules complete in this genome:
* Pyruvate oxidation, pyruvate => acetyl-CoA (M00307)
